Gut microbiome atlas model msp_0698, a genome-scale metabolic model of Faecalitalea cylindroides (metagenomic species pangenome msp_0698): subsystems with one or two reactions
The model file names no subsystems; reactions are grouped by the subsystem or pathway that their identifiers have in BiGG, VMH, KEGG or MetaCyc, so a group may be only a fragment of its pathway.

(aminomethyl)phosphonate degradation
- H2O + PPi -> 2 Phosphate + 2 H+ in the cytosol. Pyrophosphate phosphohydrolase (EC 3.6.1.1), no gene assigned.

glucose and glucose-1-phosphate degradation
- H2O + Glucose-1-phosphate -> Phosphate + D-Glucose + H+ in the cytosol. D-Glucose-1-phosphate phosphohydrolase (EC 3.1.3.10), no gene assigned.

D-Alanine metabolism
- L-Alanine <-> D-Alanine in the cytosol. L-Alanine racemase (EC 5.1.1.1), no gene assigned.
- ATP + 2 D-Alanine -> ADP + Phosphate + H+ + Ala-Ala in the cytosol. D-AlanineD-Alanine ligase (ADP-forming) (EC 6.3.2.4), no gene assigned.

Synthesis and degradation of ketone bodies
- HMG-CoA <-> Acetyl-CoA + Acetoacetate in the cytosol. (S)-3-Hydroxy-3-methylglutaryl-CoA acetoacetate-lyase (EC 4.1.3.4), no gene assigned.
- Succinyl-CoA + Acetoacetate <-> Succinate + Acetoacetyl-CoA in the cytosol. Succinyl-CoA:3-oxo-acid CoA-transferase (EC 2.8.3.5), no gene assigned.

S-methyl-5-thio-alpha-D-ribose 1-phosphate degradation II
- MTTL + O-Acetyl-L-homoserine -> Acetate + L-Methionine + H+ in the cytosol. O-Acetyl-L-homoserine acetate-lyase (adding methanethiol) (EC 2.5.1.49, 4.2.99.10), no gene assigned.

sorbitol biosynthesis II
- D-Glucose + D-Fructose -> Gluconolactone + Sorbitol in the cytosol. D-Glucose:D-fructose oxidoreductase (EC 1.1.99.28), no gene assigned.

Carbon fixation in photosynthetic organisms
- D-fructose-6-phosphate + Glyceraldehyde3-phosphate <-> D-Xylulose5-phosphate + D-Erythrose4-phosphate in the cytosol. D-Fructose 6-phosphate:D-glyceraldehyde-3-phosphate glycolaldehyde (EC 2.2.1.1), no gene assigned.
- Sedoheptulose 1,7-bisphosphate <-> Glycerone-phosphate + D-Erythrose4-phosphate in the cytosol. Sedoheptulose 1,7-bisphosphate D-glyceraldehyde-3-phosphate-lyase (EC 4.1.2.13), no gene assigned.

Biotin metabolism
- PPi + Biotinyl-5-AMP -> ATP + H+ + BIOT in the cytosol. Biotin:CoA ligase (AMP-forming) (EC 6.2.1.11, 6.3.4.9, 6.3.4.10, 6.3.4.11, 6.3.4.15), no gene assigned.
- Biotinyl-5-AMP + Apo-[carboxylase] -> AMP + Holo-[carboxylase] in the cytosol. Biotinyl-5'-AMP:apo-[carboxylase] ligase (AMP-forming) (EC 6.3.4.9, 6.3.4.10, 6.3.4.11, 6.3.4.15), no gene assigned.

Fatty acid elongation
- CoA + 3-Oxohexanoyl-CoA -> Acetyl-CoA + Butyryl-CoA in the cytosol. Acetyl-CoA:acetyl-CoA C-acetyltransferase (EC 2.3.1.9, 2.3.1.16), no gene assigned.
- H2O + Palmitoyl-CoA -> CoA + H+ + Palmitate in the cytosol. Palmitoyl-CoA hydrolase (EC 3.1.2.2, 3.1.2.22), no gene assigned.

Aminobenzoate degradation
- H2O + Benzoyl phosphate -> Phosphate + 2 H+ + Benzoate in the cytosol. Benzoyl phosphate phosphohydrolase (EC 3.6.1.7), no gene assigned.
- H2O + 4-Nitrophenyl phosphate -> Phosphate + H+ + PNP in the cytosol. 4-Nitrophenyl phosphate phosphohydrolase (EC 3.1.3.1, 3.1.3.2, 3.1.3.41), no gene assigned.

succinoglycan biosynthesis
- UDP-galactose + Undecaprenylphosphate <-> UMP + alpha-D-Galactosyl-diphosphoundecaprenol in the cytosol. UDP galactose:undecaprenyl-phosphate galactose phosphotransferase (EC 2.7.8.6), no gene assigned.

Toluene degradation
- NAD + Phenylcarbinol <-> NADH + H+ + Benzaldehyde in the cytosol. Benzyl alcohol:NAD+ oxidoreductase (EC 1.1.1.90), no gene assigned.

sedoheptulose bisphosphate bypass
- ATP + Sedoheptulose7-phosphate -> ADP + Sedoheptulose 1,7-bisphosphate in the cytosol. ATP:Sedoheptulose 7-phosphate 1-phosphotransferase (EC 2.7.1.11), no gene assigned.

Retinol metabolism
- NADH + H+ + Retinal -> NAD + Retinol in the cytosol. Retinol:NAD+ oxidoreductase (EC 1.1.1.105, 1.1.1.1), no gene assigned.

L-lysine biosynthesis I
- Pyruvate + L-Aspartate4-semialdehyde -> 2 H2O + H+ + Dihydrodipicolinate in the cytosol. L-Aspartate-4-semialdehyde hydro-lyase (adding pyruvate and (EC 4.2.1.52), no gene assigned.

C5-Branched dibasic acid metabolism
- ATP + CoA + Itaconate <-> ADP + Phosphate + Itaconyl-CoA in the cytosol. Itaconate:CoA ligase (ADP-forming) (EC 6.2.1.5), no gene assigned.

Cyanoamino acid metabolism
- H2O + (R)-Amygdalin -> D-Glucose + (R)-Prunasin in the cytosol. amygdalin beta-glucosidase (EC 3.2.1.117), no gene assigned.
- H2O + (R)-Prunasin -> D-Glucose + Mandelonitrile in the cytosol. (R)-Prunasin beta-D-glucohydrolase (EC 3.2.1.118), no gene assigned.

Phosphonate and phosphinate metabolism
- CTP + H+ + 2-Trimethylaminoethylphosphonate <-> PPi + CMP-2-trimethylaminoethylphosphonate in the cytosol. CTP:choline-phosphate cytidylyltransferase (EC 2.7.7.15), no gene assigned.
- Acetyl-CoA + Demethylphosphinothricin <-> CoA + N-Adpt in the cytosol. acetyl-CoA:demethylphosphinothricin N-acetyltransferase (EC 2.3.1.-, 2.3.1.183), no gene assigned.

glycocholate metabolism (bacteria)
- NADH + H+ + 3alpha,12alpha-Dihydroxy-7-oxo-5beta-cholanate -> NAD + Cholate in the cytosol. 3alpha,7alpha,12alpha-Trihydroxy-5beta-cholanate:NAD+ (EC 1.1.1.159), no gene assigned.

Ascorbate and aldarate metabolism
- 2 H2O + NAD + Glucurone -> NADH + 3 H+ + D-Glucarate in the cytosol. D-Glucuronolactone:NAD+ oxidoreductase (EC 1.2.1.3), no gene assigned.
- L-Ascorbate + H+ + Protein N-pros-phosphohistidine -> Protein histidine + L-Ascorbate 6-phosphate in the cytosol. rxn07486 (EC 2.7.1.69), no gene assigned.

methylglyoxal degradation VI
- NADH + H+ + D-Lactaldehyde -> NAD + (R)-1,2-Propanediol in the cytosol. (R)-Propane-1,2-diol:NAD+ oxidoreductase (EC 1.1.1.77), no gene assigned.

Lysine degradation
- H2O + NAD + 4-Trimethylammoniobutanal -> NADH + 2 H+ + gamma-butyrobetaine in the cytosol. 4-Trimethylammoniobutanal:NAD+ 1-oxidoreductase (EC 1.2.1.3, 1.2.1.47), no gene assigned.
- Glycine + 4-Trimethylammoniobutanal <-> 3-Hydroxy-N6,N6,N6-trimethyl-L-lysine in the cytosol. 5,10-Methylenetetrahydrofolate:glycine hydroxymethyltransferase (EC 2.1.2.1, 4.1.2.-), no gene assigned.

L-asparagine degradation III (mammalian)
- H2O + N4-(Acetyl-beta-D-glucosaminyl)asparagine <-> L-Aspartate + H+ + N-Acetyl-beta-D-glucosaminylamine in the cytosol. N4-(beta-N-Acetyl-D-glucosaminyl)-L-asparagine amidohydrolase (EC 3.5.1.26), no gene assigned.

superpathway of seleno-compound metabolism
- O-Acetyl-L-serine + Selenide <-> Acetate + H+ + Selenocysteine in the cytosol. O3-Acetyl-L-serine acetate-lyase (adding hydrogen sulfide) (EC 2.5.1.47), no gene assigned.

D-Arginine and D-ornithine metabolism
- H2O + NADP + 2,4-Diaminopentanoate <-> NADPH + NH3 + H+ + 2-Amino-4-oxopentanoate in the cytosol. D-threo-2,4-diaminopentanoate:NADP+ oxidoreductase(phosphorylating) (EC 1.2.1.12, 1.4.1.12), no gene assigned.

lactose degradation II
- H2O + 3-Ketolactose -> beta-D-Glucose + 3-Keto-beta-D-galactose in the cytosol. 3-Ketolactose galactohydrolase (EC 3.2.1.23), no gene assigned.

Phenylpropanoid biosynthesis
- H2O + beta-D-Glucosyl-2-coumarinate -> D-Glucose + 2-Coumarinate in the cytosol. beta-D-Glucosyl-2-coumarinate glucohydrolase (EC 3.2.1.21), no gene assigned.
- S-Adenosyl-L-methionine + 5-Hydroxyferuloyl-CoA <-> S-Adenosyl-homocysteine + H+ + Sinapoyl-CoA in the cytosol. S-adenosyl-L-methionine:caffeoyl-CoA 3-O-methyltransferase (EC 2.1.1.104), no gene assigned.

Caprolactam degradation
- NADPH + H+ + 6-Oxohexanoate -> NADP + 6-Hydroxyhexanoate in the cytosol. 6-Hydroxyhexanoate:NADP+ oxidoreductase (EC 1.1.1.2), no gene assigned.

Chlorocyclohexane and chlorobenzene degradation
- H2O + Chloroacetic acid <-> H+ + Cl- + Glycolate in the cytosol. Chloroacetic acid halidohydrolase (EC 3.8.1.2, 3.8.1.3), no gene assigned.

Styrene degradation
- Acetate + Lactoyl-CoA <-> Acetyl-CoA + L-Lactate in the cytosol. rxn03798 (EC 2.8.3.1), no gene assigned.

poly(ribitol phosphate) wall teichoic acid biosynthesis I (B. subtilis)
- UDP-N-acetyl-D-mannosamine + Undecaprenyl diphospho N-acetyl-glucosamine <-> UDP + N-Acetyl-beta-D-mannosaminyl-1,4-N-acetyl-D- glucosaminyldiphosphoundecaprenol in the cytosol. UDP-N-acetyl-D-mannosamine:N-acetyl-beta-D- (EC 2.4.1.187), no gene assigned.

acetyl-CoA fermentation to butanoate II
- NADPH + H+ + Acetoacetyl-CoA -> NADP + 3-Hydroxybutanoyl-CoA in the cytosol. (S)-3-Hydroxybutanoyl-CoA:NADP+ oxidoreductase (EC 1.1.1.157), no gene assigned.

Butirosin and neomycin biosynthesis
- NADH + FMN + H+ -> NAD + FMNH2 in the cytosol. FMNH2:NAD+ oxidoreductase (EC 1.5.1.29), no gene assigned.
- NADPH + FMN + H+ -> NADP + FMNH2 in the cytosol. FMNH2:NADP+ oxidoreductase (EC 1.5.1.29), no gene assigned.

Limonene and pinene degradation
- H2O + NAD + Perillaldehyde -> NADH + 2 H+ + Perillic acid in the cytosol. Aldehyde:NAD+ oxidoreductase (EC 1.2.1.3), no gene assigned.

Biosynthesis of ansamycins
- ribose-5-phosphate + Aminofructose 6-phosphate -> Sedoheptulose7-phosphate + Iminoerythrose 4-phosphate in the cytosol. sedoheptulose-7-phosphate:D-glyceraldehyde-3-phosphate (EC 2.2.1.1), no gene assigned.

Biosynthesis of vancomycin group antibiotics
- FMN + (S)-4-Hydroxymandelate -> FMNH2 + 4-Hydroxybenzoylformate in the cytosol. rxn04482, no gene assigned.

Bisphenol degradation
- Acetate + Quinol -> H2O + 4-Hydroxyphenylacetate in the cytosol. aryl-ester hydrolase (EC 3.1.1.2), no gene assigned.

Naphthalene degradation
- NADH + H+ + 1-Naphthaldehyde -> NAD + 1-Naphthalenemethanol in the cytosol. alcohol:NAD+ oxidoreductase (EC 1.1.1.1), no gene assigned.
- NADH + H+ + 2-Naphthaldehyde -> NAD + (2-Naphthyl)methanol in the cytosol. alcohol:NAD+ oxidoreductase (EC 1.1.1.1), no gene assigned.

Metabolism of xenobiotics by cytochrome P450
- NADP + 1,2-Dihydronaphthalene-1,2-diol -> NADPH + H+ + 1,2-Naphthalenediol in the cytosol. 1,2-Dihydronaphthalene-1,2-diol dehydrogenase (EC 1.3.1.20), no gene assigned.
- NADH + H+ + Chloral hydrate -> H2O + NAD + Trichloroethanol in the cytosol. Trichloroethanol:NAD+ oxidoreductase (EC 1.1.1.1), no gene assigned.

Arachidonic acid metabolism
- 2 GSH + 5(S)-HPETE -> H2O + Oxidized glutathione + 5-HETE in the cytosol. Glutathione: 5-HPETE oxidoreductase (EC 1.11.1.9), no gene assigned.
- 2 GSH + 15(S)-HPETE -> H2O + Oxidized glutathione + 15(S)-HETE in the cytosol. Glutathione: 15-HPETE oxidoreductase (EC 1.11.1.9), no gene assigned.

colanic acid building blocks biosynthesis
- GDP-4-dehydro-D-rhamnose <-> GDP-4-keto-6-L-deoxygalactose in the cytosol. rxn04865 (EC 1.1.1.271), no gene assigned.

formaldehyde oxidation II (glutathione-dependent)
- NADP + S-(Hydroxymethyl)glutathione -> NADPH + H+ + S-Formylglutathione in the cytosol. S-(hydroxymethyl)glutathione:NADP+ oxidoreductase (EC 1.1.1.284), no gene assigned.

adenosylcobalamin biosynthesis II (aerobic)
- S-Adenosyl-homocysteine + H+ + Precorrin 2 -> S-Adenosyl-L-methionine + Precorrin 1 in the cytosol. S-adenosyl-L-methionine:precorrin-1 C-methyltransferase (EC 2.1.1.107), no gene assigned.
- S-Adenosyl-homocysteine + H+ + Precorrin 1 -> S-Adenosyl-L-methionine + UroporphyrinogenIII in the cytosol. S-adenosyl-L-methionine:uroporphyrinogen-III C-methyltransferase (EC 2.1.1.107), no gene assigned.

long-chain fatty acid activation
- ATP + CoA + H+ + Myristic acid -> PPi + AMP + Myristoyl-CoA in the cytosol. fatty-acid--CoA ligase (tetradecanoate) (EC 6.2.1.3), no gene assigned.

N-Glycan biosynthesis
- GDP-mannose + Dolichyl phosphate <-> GDP + Dolichyl phosphate D-mannose in the cytosol. GDPmannose:dolichyl-phosphate O-beta-D-mannosyltransferase (EC 2.4.1.83), no gene assigned.

S-adenosyl-L-methionine cycle I
- S-Ribosylhomocysteine -> Homocysteine + 4-5-dihydroxy-2-3-pentanedione in the cytosol. S-(5-deoxy-D-ribos-5-yl)-L-homocysteine homocysteine-lyase (EC 4.4.1.21), no gene assigned.

Ether lipid metabolism
- Acyl-CoA + 1-Alkyl-sn-glycero-3-phosphate -> CoA + 2-Acyl-1-alkyl-sn-glycero-3-phosphate in the cytosol. Acetyl-CoA:1-alkyl-sn-glycero-3-phosphate 2-O-acetyltransferase (EC 2.3.1.51), no gene assigned.

Glycosphingolipid biosynthesis - ganglio series
- H2O + GM2 -> N-Acetyl-D-chondrosamine + GM3 in the cytosol. N-Acetyl-D-galactosaminyl-(N-acetylneuraminyl)-D-galactosyl-D- (EC 3.2.1.52), no gene assigned.

Penicillin and cephalosporin biosynthesis
- H2O + Penam -> H+ + Penicilloic acid in the cytosol. Penicillin hydrolase (EC 3.5.2.6), no gene assigned.

UREA CYCLE
- 2 ATP + NH3 + H2CO3 -> 2 ADP + Phosphate + H+ + Carbamoylphosphate in the cytosol. rxn07456 (EC 6.3.5.5), no gene assigned.

vancomycin resistance I
- H2O + Ala-Ala <-> 2 D-Alanine in the cytosol. D-Ala-D-Ala dipeptidase (EC 3.4.13.22, 3.4.17.14), no gene assigned.

enterobacterial common antigen biosynthesis
- UDP-N-acetylglucosamine + Undecaprenylphosphate <-> UMP + Undecaprenyl diphospho N-acetyl-glucosamine in the cytosol. UDP-N-acetylglucosamine:undecaprenylphosphate N-acetylglucosamine -1-phosphate transferase (EC 2.7.8.33), no gene assigned.

superpathway of cytosolic glycolysis (plants), pyruvate dehydrogenase and TCA cycle
- NAD + CoA + 2-Oxoglutarate -> NADH + CO2 + Succinyl-CoA in the cytosol. 2-Oxogluterate dehydrogenase (EC 1.2.4.2, 1.8.1.4, 2.3.1.61), no gene assigned.

superpathway of fatty acid biosynthesis II (plant)
- NADH + H+ + (2E)-Hexadecenoyl-[acp] -> NAD + Palmitoyl-ACP in the cytosol. enoyl-[acyl-carrier-protein] reductase (NADH) (n-C16:0) (EC 1.3.1.9), no gene assigned.

superpathway of branched chain amino acid biosynthesis
- NADPH + H+ + 2-Aceto-2-hydroxybutanoate -> NADP + 2,3-Dihydroxy-3-methylvalerate in the cytosol. ketol-acid reductoisomerase (2-Acetolactate) (EC 1.1.1.86), no gene assigned.

superpathway of phospholipid biosynthesis I (bacteria)
- Glycerol-3-phosphate + strcoa -> CoA + 1-octadecanoyl-sn-glycerol 3-phosphate in the cytosol. stearoyl-glycerol-3-phosphate O-acyltransferase (EC 2.3.1.15), no gene assigned.

Insect hormone biosynthesis
- S-Adenosyl-L-methionine + Juvenile hormone III acid <-> S-Adenosyl-homocysteine + Juvenile hormone III in the cytosol. rxn11537 (EC 2.1.1.-), no gene assigned.

1,5-anhydrofructose degradation
- NADPH + H+ + 1,5-Anhydro-D-fructose -> NADP + 1,5-Anhydro-D-mannitol in the cytosol. 1,5-anhydro-D-mannitol:NADP+ oxidoreductase (EC 1.1.1.292), no gene assigned.

ketogluconate metabolism
- NADP + L-Sorbosonate <-> NADPH + H+ + 2,5-diketo-D-gluconate in the cytosol. 2-dehydro-L-idonate:NADP+ 5-oxidoreductase (EC 1.1.1.274), no gene assigned.

Polyketide sugar unit biosynthesis
- NADPH + H+ + dTDP-3,4-dioxo-2,6-dideoxy-D-glucose <-> NADP + dTDP-4-oxo-2,6-dideoxy-D-glucose in the cytosol. dTDP-4-oxo-2,6-dideoxy-D-glucose:NADP+ 3-oxidoreductase (EC 1.1.1.-), no gene assigned.

ATP biosynthesis
- ADP [cytosol] + Phosphate [cytosol] + 4 H+ [extracellularC] -> H2O [cytosol] + ATP [cytosol] + 3 H+ [cytosol]. ATP synthase (four protons for one ATP) (periplasm) (EC 3.6.3.14, 7.1.2.2), no gene assigned.

L-leucine degradation I
- ADP + Phosphate + Isovaleryl-CoA -> ATP + CoA + Isovaleric acid in the cytosol. 4-Methyl-2-oxopentanoate:NAD+ oxidoreductase (EC 1.2.1.25), no gene assigned.